Butanoate metabolism in Escherichia coli P0304777 1
Subsystem of AGORA2 Escherichia coli P0304777 1, a genome-scale metabolic model of Escherichia coli P0304777 1, version 2.01. It holds 9 reactions and 10 genes.

1. (S)-3-Hydroxybutanoyl-coa[c] 3-epimerase (3HBCOAE), EC 5.1.2.3
   (S)-3-hydroxybutanoyl-CoA(4-) <=> (R)-3-hydroxybutanoyl-CoA(4-)  (cytosol)
   Genes: ECP03047771_RS13020 or ECP03047771_RS21505

2. Acetyl-CoA:acetoacetyl-CoA transferase, reversible (ACACCTr), EC 2.8.3.8
   Acetoacetyl-CoA + Acetate <=> Acetoacetate + Acetyl-CoA  (cytosol)
   Genes: (ECP03047771_RS12445 or ECP03047771_RS09460) and (ECP03047771_RS09460 or ECP03047771_RS12440)

3. (R)-3-Hydroxybutanoate:NAD+ oxidoreductase (BDH), EC 1.1.1.30
   (R)-3-hydroxybutyrate + Nicotinamide adenine dinucleotide <=> Acetoacetate + proton + Nicotinamide adenine dinucleotide - reduced  (cytosol)
   Genes: ECP03047771_RS15145

4. Acetyl-CoA:butyrate-CoA transferase, reversible (BUTCTr), EC 2.8.3.8
   Acetate + Butanoyl-CoA <=> Acetyl-CoA + Butyrate  (cytosol)
   Genes: (ECP03047771_RS09460 or ECP03047771_RS12445) and (ECP03047771_RS12440 or ECP03047771_RS09460)

5. glutaryl-CoA dehydrogenase (GLUTCOADH2), EC 1.3.8.6
   Flavin adenine dinucleotide oxidized + glutaryl-CoA(5-) + proton => crotonoyl-CoA(4-) + Carbon dioxide + Flavin adenine dinucleotide reduced  (cytosol)

6. acyl-CoA dehydrogenase (butanoyl-CoA) (ACOAD1), EC 1.3.8.1
   crotonoyl-CoA(4-) + proton + Nicotinamide adenine dinucleotide - reduced <=> Butanoyl-CoA + Nicotinamide adenine dinucleotide  (cytosol)
   Genes: ECP03047771_RS00975

7. malate decarboxylating oxidoreductase (decarboxylating) (MALDDH), EC 1.1.1.83
   D-Malate + Nicotinamide adenine dinucleotide => Carbon dioxide + Nicotinamide adenine dinucleotide - reduced + Pyruvate  (cytosol)
   Genes: ECP03047771_RS10030 and ECP03047771_RS10030

8. succinate-semialdehyde dehydrogenase (NAD), reversible (SSALxr), EC 1.2.1.16, 1.2.1.24
   Water + Nicotinamide adenine dinucleotide + Succinic semialdehyde <=> 2 proton + Nicotinamide adenine dinucleotide - reduced + Succinate  (cytosol)
   Genes: ECP03047771_RS07620

9. succinate-semialdehyde dehydrogenase (NADP), reversible (SSALyr), EC 1.2.1.16
   Water + Nicotinamide adenine dinucleotide phosphate + Succinic semialdehyde <=> 2 proton + Nicotinamide adenine dinucleotide phosphate - reduced + Succinate  (cytosol)
   Genes: ECP03047771_RS14750